Pathway: D-Amino acid metabolism - Listeria monocytogenes 08-5923 (serotype 1/2a)
KEGG pathway lmy00470
Organism: Listeria monocytogenes 08-5923 (serotype 1/2a) (Prokaryotes > Bacteria > Bacilli > Listeria)
Genes are placed on KEGG's reference pathway by orthology. The organism may not use every step.
Class: Metabolism > Metabolism of other amino acids

Reactions
D-Ornithine <=> 5-Amino-2-oxopentanoic acid. D-Ornithine + 2-Oxo acid <=> 5-Amino-2-oxopentanoic acid + D-Amino acid (R02459, EC 2.6.1.21). Catalysed by D-alanine transaminase: daaA (LM5923_1718).
D-Arginine <=> 5-Guanidino-2-oxopentanoate. D-Arginine + 2-Oxo acid <=> 5-Guanidino-2-oxopentanoate + D-Amino acid (R02924, EC 2.6.1.21). Catalysed by D-alanine transaminase: daaA.
L-Alanine <=> D-Alanine (R00401, EC 5.1.1.1). Catalysed by alanine racemase: dal (LM5923_0920).
D-Alanine <=> Pyruvate. D-Alanine + 2-Oxoglutarate <=> Pyruvate + D-Glutamate (R01148, EC 2.6.1.21). Catalysed by D-alanine transaminase: daaA.
D-Alanine => D-Alanyl-D-alanine. ATP + 2 D-Alanine <=> ADP + Orthophosphate + D-Alanyl-D-alanine (R01150, EC 6.3.2.4). Catalysed by D-alanine-D-alanine ligase: ddl (LM5923_0888).
D-Alanine <=> Pyruvate. D-Amino acid + Pyruvate <=> 2-Oxo acid + D-Alanine (R01344, EC 2.6.1.21). Catalysed by D-alanine transaminase: daaA.
D-Alanine => O-D-Alanyl-poly(ribitol phosphate). ATP + D-Alanine + Poly(ribitol phosphate) <=> AMP + Diphosphate + O-D-Alanyl-poly(ribitol phosphate) (R02718, EC 6.1.1.13). Catalysed by D-alanine--poly(phosphoribitol) ligase subunit 1: dltA (LM5923_1009); D-alanine--poly(phosphoribitol) ligase subunit 2: dltC (LM5923_1007).
D-Glutamine => D-Glutamate. D-Glutamine + H2O <=> D-Glutamate + Ammonia (R01579, EC 3.5.1.2). Catalysed by phosphoribosylformylglycinamidine synthase subunit PurQ / glutaminase: purL (LM5923_1921).
D-Glutamate => UDP-N-acetylmuramoyl-L-alanyl-D-glutamate. ATP + UDP-N-acetylmuramoyl-L-alanine + D-Glutamate <=> ADP + Orthophosphate + UDP-N-acetylmuramoyl-L-alanyl-D-glutamate (R02783, EC 6.3.2.9). Catalysed by UDP-N-acetylmuramoylalanine--D-glutamate ligase: murD (LM5923_2190).
L-Glutamate <=> D-Glutamate (R00260, EC 5.1.1.3). Catalysed by glutamate racemase: racE (LM5923_1263).
D-Phenylalanine <=> Phenylpyruvate. D-Phenylalanine + 2-Oxoglutarate <=> Phenylpyruvate + D-Glutamate (R01582, EC 2.6.1.21). Catalysed by D-alanine transaminase: daaA.
LL-2,6-Diaminoheptanedioate <=> meso-2,6-Diaminoheptanedioate (R02735, EC 5.1.1.7). Catalysed by diaminopimelate epimerase: dapF (LM5923_2171).
meso-2,6-Diaminoheptanedioate => L-Lysine. meso-2,6-Diaminoheptanedioate <=> L-Lysine + CO2 (R00451, EC 4.1.1.20). Catalysed by diaminopimelate decarboxylase: lysA (LM5923_2104).
D-Lysine => 6-Amino-2-oxohexanoate. D-Lysine + 2-Oxo acid <=> 6-Amino-2-oxohexanoate + D-Amino acid (R02851, EC 2.6.1.21). Catalysed by D-alanine transaminase: daaA.
